# Citrate cycle (TCA cycle) - Hydrogenophaga sp. ANAO-22
KEGG pathway hyda00020
Organism: Hydrogenophaga sp. ANAO-22 (Prokaryotes > Bacteria > Betaproteobacteria > Hydrogenophaga)
Derived from the reference map by orthology, which does not show that the pathway is active here.
Class: Metabolism > Carbohydrate metabolism

Citrate cycle (TCA cycle, Krebs cycle) (module M00009, complete in this genome)
(1) Acetyl-CoA + Oxaloacetate <=> Citrate. Citrate + CoA <=> Acetyl-CoA + H2O + Oxaloacetate (R00351, EC 2.3.3.1). Catalysed by citrate synthase: ABSY19_07975, ABSY19_20950, ABSY19_22210, ABSY19_23415.
(2) Citrate <=> Isocitrate. Citrate <=> cis-Aconitate + H2O (R01325, EC 4.2.1.3). Catalysed by aconitate hydratase 2 / 2-methylisocitrate dehydratase: acnB (ABSY19_22255); aconitate hydratase A / 2-methylisocitrate dehydratase: acnA (ABSY19_22290). Then: Isocitrate <=> cis-Aconitate + H2O (R01900, EC 4.2.1.3). Catalysed by aconitate hydratase 2 / 2-methylisocitrate dehydratase: acnB; aconitate hydratase A / 2-methylisocitrate dehydratase: acnA. Alternatively: Citrate <=> Isocitrate (R01324, EC 4.2.1.3). Catalysed by aconitate hydratase 2 / 2-methylisocitrate dehydratase: acnB; aconitate hydratase A / 2-methylisocitrate dehydratase: acnA.
(3) Isocitrate => 2-Oxoglutarate. Isocitrate + NADP+ <=> Oxalosuccinate + NADPH + H+ (R01899, EC 1.1.1.42). Catalysed by isocitrate dehydrogenase: icd (ABSY19_27785). Then: Oxalosuccinate <=> 2-Oxoglutarate + CO2 (R00268, EC 1.1.1.42). Catalysed by isocitrate dehydrogenase: icd. Alternatively: Isocitrate + NADP+ <=> 2-Oxoglutarate + CO2 + NADPH + H+ (R00267, EC 1.1.1.42). Catalysed by isocitrate dehydrogenase: icd.
(4) 2-Oxoglutarate + Enzyme N6-(lipoyl)lysine => [Dihydrolipoyllysine-residue succinyltransferase] S-succinyldihydrolipoyllysine. 2-Oxoglutarate + Thiamin diphosphate <=> 3-Carboxy-1-hydroxypropyl-ThPP + CO2 (R00621, EC 1.2.4.2). Catalysed by 2-oxoglutarate dehydrogenase E1 component: ABSY19_01520. Then: 3-Carboxy-1-hydroxypropyl-ThPP + Enzyme N6-(lipoyl)lysine <=> [Dihydrolipoyllysine-residue succinyltransferase] S-succinyldihydrolipoyllysine + Thiamin diphosphate (R03316, EC 1.2.4.2). Catalysed by 2-oxoglutarate dehydrogenase E1 component: ABSY19_01520. Alternatively: 2-Oxoglutarate + Enzyme N6-(lipoyl)lysine <=> [Dihydrolipoyllysine-residue succinyltransferase] S-succinyldihydrolipoyllysine + CO2 (R01700, EC 1.2.4.2). Catalysed by 2-oxoglutarate dehydrogenase E1 component: ABSY19_01520.
(5) [Dihydrolipoyllysine-residue succinyltransferase] S-succinyldihydrolipoyllysine <=> Succinyl-CoA + Enzyme N6-(dihydrolipoyl)lysine. Succinyl-CoA + Enzyme N6-(dihydrolipoyl)lysine <=> CoA + [Dihydrolipoyllysine-residue succinyltransferase] S-succinyldihydrolipoyllysine (R02570, EC 2.3.1.61). Catalysed by 2-oxoglutarate dehydrogenase E2 component (dihydrolipoamide succinyltransferase): odhB (ABSY19_01515).
(6) Enzyme N6-(dihydrolipoyl)lysine <=> Enzyme N6-(lipoyl)lysine. Enzyme N6-(dihydrolipoyl)lysine + NAD+ <=> Enzyme N6-(lipoyl)lysine + NADH + H+ (R07618, EC 1.8.1.4). Catalysed by dihydrolipoyl dehydrogenase: lpdA (ABSY19_01510), lpdA (ABSY19_01570).
(7) Succinyl-CoA <=> Succinate. ATP + Succinate + CoA <=> ADP + Orthophosphate + Succinyl-CoA (R00405, EC 6.2.1.5). Catalysed by succinyl-CoA synthetase alpha subunit: sucD (ABSY19_15280); succinyl-CoA synthetase beta subunit: sucC (ABSY19_15275).
(8) Succinate <=> Fumarate. Quinone + Succinate <=> Hydroquinone + Fumarate (R02164, EC 1.3.5.1). Catalysed by succinate dehydrogenase flavoprotein subunit: sdhA (ABSY19_22225); succinate dehydrogenase iron-sulfur subunit: ABSY19_05605, ABSY19_22220; succinate dehydrogenase cytochrome b subunit: sdhC (ABSY19_22235); succinate dehydrogenase membrane anchor subunit: sdhD (ABSY19_22230).
(9) Fumarate <=> (S)-Malate. (S)-Malate <=> Fumarate + H2O (R01082, EC 4.2.1.2). Catalysed by fumarate hydratase, class I: ABSY19_26380; fumarate hydratase, class II: fumC (ABSY19_26385).
(10) (S)-Malate <=> Oxaloacetate. (S)-Malate + NAD+ <=> Oxaloacetate + NADH + H+ (R00342, EC 1.1.1.37). Catalysed by malate dehydrogenase: ABSY19_22245.

Pyruvate oxidation, pyruvate => acetyl-CoA (module M00307, complete in this genome)
(1) Pyruvate + Thiamin diphosphate => 2-(alpha-Hydroxyethyl)thiamine diphosphate. Pyruvate + Thiamin diphosphate <=> 2-(alpha-Hydroxyethyl)thiamine diphosphate + CO2 (R00014, EC 1.2.4.1). Catalysed by pyruvate dehydrogenase E1 component: aceE (ABSY19_01580), mdeB (ABSY19_17330).
(2) 2-(alpha-Hydroxyethyl)thiamine diphosphate + Enzyme N6-(lipoyl)lysine <=> [Dihydrolipoyllysine-residue acetyltransferase] S-acetyldihydrolipoyllysine + Thiamin diphosphate (R03270, EC 1.2.4.1). Catalysed by pyruvate dehydrogenase E1 component: aceE, mdeB.
(3) [Dihydrolipoyllysine-residue acetyltransferase] S-acetyldihydrolipoyllysine <=> Acetyl-CoA + Enzyme N6-(dihydrolipoyl)lysine. Acetyl-CoA + Enzyme N6-(dihydrolipoyl)lysine <=> CoA + [Dihydrolipoyllysine-residue acetyltransferase] S-acetyldihydrolipoyllysine (R02569, EC 2.3.1.12). Catalysed by pyruvate dehydrogenase E2 component (dihydrolipoyllysine-residue acetyltransferase): aceF (ABSY19_01575).
* Alternative to steps 1-3: Pyruvate => Acetyl-CoA. Pyruvate + CoA + NAD+ <=> Acetyl-CoA + CO2 + NADH + H+ (R00209, EC 1.2.1.104). Catalysed by pyruvate dehydrogenase E1 component: aceE, mdeB; dihydrolipoyl dehydrogenase: lpdA; pyruvate dehydrogenase E2 component (dihydrolipoyllysine-residue acetyltransferase): aceF.
(4) Enzyme N6-(dihydrolipoyl)lysine <=> Enzyme N6-(lipoyl)lysine. Reaction R07618 (lpdA), as in step 6 of module M00009.

Further reactions
* Oxaloacetate => Phosphoenolpyruvate. GTP + Oxaloacetate <=> GDP + Phosphoenolpyruvate + CO2 (R00431, EC 4.1.1.32). Catalysed by phosphoenolpyruvate carboxykinase (GTP): ABSY19_13490.
* Oxaloacetate => Phosphoenolpyruvate. ITP + Oxaloacetate <=> IDP + Phosphoenolpyruvate + CO2 (R00726, EC 4.1.1.32). Catalysed by phosphoenolpyruvate carboxykinase (GTP): ABSY19_13490.

Modules complete in this genome
* Citrate cycle, first carbon oxidation, oxaloacetate => 2-oxoglutarate (M00010)
* Citrate cycle, second carbon oxidation, 2-oxoglutarate => oxaloacetate (M00011)
* Gluconeogenesis, oxaloacetate => fructose-6P (M00003)
* Citrate cycle (TCA cycle, Krebs cycle) (M00009)
* Pyruvate oxidation, pyruvate => acetyl-CoA (M00307)
